Lactobacillus plantarum ZJ316 (Tjmoutinho/Lactobacillus): Glycine, serine and threonine metabolism
Organism: Lactiplantibacillus plantarum ZJ316
22 reactions and 30 genes.
The model file names no subsystems; reactions are grouped by the subsystem or pathway that their identifiers have in BiGG, VMH, KEGG or MetaCyc, so a group may be only a fragment of its pathway.

reaction | equation | compartment | EC | gene rule | PMID
ATP:L-aspartate 4-phosphotransferase | ATP + L-Aspartate ⇌ ADP + 4-Phospho-L-aspartate | cytosol | 2.7.2.4 | (1284663_._3_._peg_._1019 or 1284663_._3_._peg_._2259) or 1284663_._3_._peg_._666 | -
L-Aspartate-4-semialdehyde:NADP+ oxidoreductase (phosphorylating) | NADPH + H+ + 4-Phospho-L-aspartate → NADP + Phosphate + L-Aspartate4-semialdehyde | cytosol | 1.2.1.11 | 1284663_._3_._peg_._2459 or 1284663_._3_._peg_._2459 | -
L-Homoserine:NAD+ oxidoreductase | NAD + L-Homoserine ⇌ NADH + H+ + L-Aspartate4-semialdehyde | cytosol | 1.1.1.3 | (1284663_._3_._peg_._2430 or 1284663_._3_._peg_._704) or (1284663_._3_._peg_._2430 or 1284663_._3_._peg_._704) | -
L-Homoserine:NADP+ oxidoreductase | NADP + L-Homoserine ⇌ NADPH + H+ + L-Aspartate4-semialdehyde | cytosol | 1.1.1.3 | (1284663_._3_._peg_._2430 or 1284663_._3_._peg_._704) or (1284663_._3_._peg_._2430 or 1284663_._3_._peg_._704) | -
ATP:(R)-glycerate 3-phosphotransferase | ATP + Glycerate ⇌ ADP + H+ + 3-Phosphoglycerate | cytosol | 2.7.1.31 | 1284663_._3_._peg_._3059 | -
3-Phospho-D-glycerate:NAD+ 2-oxidoreductase | NAD + 3-Phosphoglycerate ⇌ NADH + H+ + 3-Phosphonooxypyruvate | cytosol | 1.1.1.95 | 1284663_._3_._peg_._1012 or 1284663_._3_._peg_._2636 or 1284663_._3_._peg_._406 | -
3-Phosphoserine:2-oxoglutarate aminotransferase | 2-Oxoglutarate + phosphoserine ⇌ L-Glutamate + 3-Phosphonooxypyruvate | cytosol | 2.6.1.52 | 1284663_._3_._peg_._407 | -
D-Glycerate:NADP+ 2-oxidoreductase | NADP + Glycerate ⇌ NADPH + H+ + Hydroxypyruvate | cytosol | 1.1.1.79, 1.1.1.81 | 1284663_._3_._peg_._831 or 1284663_._3_._peg_._831 | -
D-Glycerate:NAD+ 2-oxidoreductase | NAD + Glycerate ⇌ NADH + H+ + Hydroxypyruvate | cytosol | 1.1.1.26, 1.1.1.29, 1.1.1.81 | 1284663_._3_._peg_._831 or 1284663_._3_._peg_._831 or 1284663_._3_._peg_._831 | -
ATP:L-homoserine O-phosphotransferase | ATP + L-Homoserine ⇌ ADP + H+ + O-Phospho-L-homoserine | cytosol | 2.7.1.39 | 1284663_._3_._peg_._705 | -
O-phospho-L-homoserine phosphate-lyase (adding water;L-threonine-forming) | H2O + O-Phospho-L-homoserine → Phosphate + L-Threonine | cytosol | 4.2.3.1, 4.2.99.2 | 1284663_._3_._peg_._2608 | -
rxn12191 | NADP + Choline ⇌ NADPH + H+ + Betaine aldehyde | cytosol | 1.1.1.-, 1.1.1.1 | 1284663_._3_._peg_._1639 or 1284663_._3_._peg_._1640 or 1284663_._3_._peg_._200 or 1284663_._3_._peg_._2707 or 1284663_._3_._peg_._2879 or 1284663_._3_._peg_._520 | -
choline dehydrogenase | NAD + Choline ⇌ NADH + H+ + Betaine aldehyde | cytosol | 1.1.1.1 | 1284663_._3_._peg_._1639 or 1284663_._3_._peg_._1640 or 1284663_._3_._peg_._200 or 1284663_._3_._peg_._2707 or 1284663_._3_._peg_._2879 or 1284663_._3_._peg_._520 | -
L-cystathionine cysteine-lyase (deaminating; 2-oxobutanoate-forming) | H2O + Cystathionine → NH3 + L-Cysteine + 2-Oxobutyrate | cytosol | 4.4.1.1 | 1284663_._3_._peg_._453 | -
L-serine hydro-lyase (adding hydrogen sulfide, L-cysteine-forming) | L-Serine + H+ + H2S ⇌ H2O + L-Cysteine | cytosol | 4.2.1.22 | 1284663_._3_._peg_._454 | -
D-serine ammonia-lyase | D-Serine → NH3 + Pyruvate | cytosol | 4.3.1.18 | 1284663_._3_._peg_._2624 | -
S-Adenosyl-L-methionine:glycine N-methyltransferase | S-Adenosyl-homocysteine + H+ + Sarcosine → S-Adenosyl-L-methionine + Glycine | cytosol | 2.1.1.156, 2.1.1.162, 2.1.1.20 | - | -
5,10-Methylenetetrahydrofolate:glycine hydroxymethyltransferase | H2O + Glycine + 5-10-Methylenetetrahydrofolate ⇌ L-Serine + Tetrahydrofolate | cytosol | 2.1.2.1 | 1284663_._3_._peg_._2315 | -
L-serine ammonia-lyase | L-Serine → NH3 + Pyruvate | cytosol | 4.2.1.13, 4.3.1.17, 4.3.1.19 | 1284663_._3_._peg_._639 and 1284663_._3_._peg_._640 | -
L-serine hydro-lyase [adding 1-C-(indol-3-yl)glycerol 3-phosphate; L-tryptophan and glyceraldehyde-3-phosphate-forming] | L-Serine + Indoleglycerol phosphate → H2O + L-Tryptophan + Glyceraldehyde3-phosphate | cytosol | 4.2.1.20 | 1284663_._3_._peg_._1630 and 1284663_._3_._peg_._1631 | -
S-aminomethyldihydrolipoylprotein:(6S)-tetrahydrofolate aminomethyltransferase (ammonia-forming) | Tetrahydrofolate + S-Aminomethyldihydrolipoylprotein → NH3 + 5-10-Methylenetetrahydrofolate + Dihydrolipolprotein | cytosol | 2.1.2.10 | 1284663_._3_._peg_._2576 | -
L-Arginine:glycine amidinotransferase | Glycine + L-Arginine ⇌ Ornithine + Glycocyamine | cytosol | 2.1.4.1 | 1284663_._3_._peg_._153 | -

Genes: 1284663_._3_._peg_._639, 1284663_._3_._peg_._640, 1284663_._3_._peg_._1019, 1284663_._3_._peg_._2259, 1284663_._3_._peg_._666, 1284663_._3_._peg_._3059, 1284663_._3_._peg_._2315, 1284663_._3_._peg_._2430, 1284663_._3_._peg_._704, 1284663_._3_._peg_._2459, 1284663_._3_._peg_._831, 1284663_._3_._peg_._705, 1284663_._3_._peg_._153, 1284663_._3_._peg_._1639, 1284663_._3_._peg_._1640, 1284663_._3_._peg_._200, 1284663_._3_._peg_._2707, 1284663_._3_._peg_._2879, 1284663_._3_._peg_._520, 1284663_._3_._peg_._2608, 1284663_._3_._peg_._454, 1284663_._3_._peg_._1012, 1284663_._3_._peg_._2636, 1284663_._3_._peg_._406, 1284663_._3_._peg_._2576, 1284663_._3_._peg_._453, 1284663_._3_._peg_._2624, 1284663_._3_._peg_._1630, 1284663_._3_._peg_._1631, 1284663_._3_._peg_._407